(aminomethyl)phosphonate degradation in an organism or community that the file does not name
Subsystem of filtered-Reactions.tbl (DriesClose/Validation-PaRMMoSaHN), a genome-scale metabolic model of an organism or community that the file does not name. It holds 6 reactions and 5 genes.

1. diphosphate phosphohydrolase, EC 3.6.1.1
   H2O + PPi → 2 Phosphate + H+  (cytosol)
   Genes: EABAIN_09875

2. Triphosphate phosphohydrolase, EC 3.6.1.1
   H2O + Triphosphate → PPi + Phosphate + H+  (cytosol)
   Genes: EABAIN_09875

3. AMP:diphosphate phospho-D-ribosyltransferase, EC 2.4.2.7
   PRPP + Adenine → PPi + H+ + AMP  (cytosol)
   Genes: EABAIN_00100 or EABAIN_03250 or EABAIN_07840

4. GMP:diphosphate 5-phospho-alpha-D-ribosyltransferase, EC 2.4.2.7
   PRPP + Guanine → PPi + H+ + GMP  (cytosol)
   Genes: EABAIN_00100 or EABAIN_03250 or EABAIN_06105 or EABAIN_07840

5. 1-(5'-Phosphoribosyl)-5-amino-4-imidazolecarboxamide:pyrophosphate phosphoribosyltransferase, EC 2.4.2.7
   PRPP + 5-Amino-4-imidazolecarboxyamide → PPi + H+ + AICAR  (cytosol)
   Genes: EABAIN_03250

6. adenine phosphoribosyltransferase, EC 2.4.2.7
   PPi + H+ + AICAR ⇌ PRPP + C04051  (cytosol)
   Genes: EABAIN_03250